Porphyrin and chlorophyll metabolism in Bacteroides thetaiotaomicron
Subsystem of 818.23 (emmamglass/PATHGENN), a genome-scale metabolic model of Bacteroides thetaiotaomicron. It holds 18 reactions and 28 genes.
The model file names no subsystems; reactions are grouped by the subsystem or pathway that their identifiers have in BiGG, VMH, KEGG or MetaCyc, so a group may be only a fragment of its pathway.
Identifiers like ial:IALB_0540 are KEGG genes, often of other species, which seem to stand in for this genome's matching genes.

- Hydroxymethylbilane ⇌ UroporphyrinogenIII + H2O in the cytosol. Hydroxymethylbilane hydro-lyase(cyclizing) (EC 4.2.1.75), encoded by ial:IALB_0540 or bcae:A4V03_18465.
- 4 H+ + UroporphyrinogenIII → CoproporphyrinogenIII + 4 CO2 in the cytosol. Uroporphyrinogen Iii Decarboxylase (EC 4.1.1.37), encoded by btho:Btheta7330_03035.
- 2 S-Adenosyl-L-methionine + CoproporphyrinogenIII ⇌ ProtoporphyrinogenIX + 2 5'-Deoxyadenosine + 2 CO2 + 2 L-Methionine in the cytosol. Coproporphyrinogen-Iii:S-Adenosyl-L-Methionine Oxidoreductase(Decarboxylating) (EC 1.3.98.3, 1.3.99.22), encoded by csr:Cspa_c34350 or pet:PEIBARAKI_5567.
- Co2+ + Sirohydrochlorin ⇌ Cobalt-precorrin 2 + 2 H+ in the cytosol. Anaerobic Cobalt Chelatase (EC 4.99.1.3), encoded by kal:KALB_1452 or lgo:JCM16774_2166.
- L-Glutamate1-semialdehyde ⇌ 5-Aminolevulinate in the cytosol. (S)-4-Amino-5-oxopentanoate 4,5-aminomutase (EC 5.4.3.8), encoded by har:HEAR1123 or dar:Daro_1245.
- Hydrogenobyrinate diamide + H2O + ATP + Co2+ ⇌ Cob(II)yrinate diamide + ADP + Phosphate + 5 H+ in the cytosol. Hydrogenobyrinic-Acid-A,C-Diamide:Cobalt Cobalt-Ligase (Adp-Forming) (EC 6.6.1.2), encoded by btho:Btheta7330_01992.
- Cobalt-precorrin 5B + S-Adenosyl-L-methionine ⇌ Cobalt-precorrin 6 + S-Adenosyl-homocysteine + H+ in the cytosol. S-Adenosyl-L-Methionine:Cobalt-Precorrin-5B (C1)-Methyltransferase (EC 2.1.1.195), encoded by fpra:CG447_11805 or fpr:FP2_02770 or pth:PTH_0951 or fpa:FPR_29210.
- Precorrin 3B + S-Adenosyl-L-methionine ⇌ Precorrin 4 + S-Adenosyl-homocysteine + 2 H+ in the cytosol. S-Adenosyl-L-methionine:precorrin-3B C17-methyltransferase (EC 2.1.1.131), encoded by ful:C4N20_15045.
- Cobalt-precorrin 3 + S-Adenosyl-L-methionine ⇌ Cobalt-precorrin 4 + S-Adenosyl-homocysteine + H+ in the cytosol. precorrin-3B C17-methyltransferase (EC 2.1.1.131), encoded by ful:C4N20_15045.
- Mg + Protoporphyrin + H2O + ATP ⇌ Mg-protoporphyrin IX + ADP + Phosphate + 3 H+ in the cytosol. Magnesium-protoporphyrin IX chelatase (EC 6.6.1.1), encoded by msj:MSSAC_0809 or dsy:DSY3869 or mka:MK0192 or paut:Pdca_14000.
- 4 Fe2+ + O2 + 4 H+ ⇌ 4 fe3 + 2 H2O in the cytosol. Ferroxidase, Iron Ii:Oxygen Oxidoreductase (EC 1.16.3.1), encoded by nad:NCTC11293_00846 or bth:BT_3823 or pbor:BSF38_03864 or saci:Sinac_7157.
- Cobinamide + ATP ⇌ Adenosyl cobinamide + Triphosphate in the cytosol. ATP:cobinamide Cobeta-adenosyltransferase (EC 2.5.1.17), encoded by btho:Btheta7330_04032 or bth:BT_2760.
- Cob(I)yrinate diamide + ATP ⇌ Adenosyl cobyrinate diamide + Triphosphate in the cytosol. ATP:cob(I)yrinic acid-a,c-diamide Cobeta-adenosyltransferase (EC 2.5.1.17), encoded by btho:Btheta7330_04032 or bth:BT_2760.
- Cbl + ATP ⇌ Calomide + Triphosphate in the cytosol. Atp:Cob(I)Alamin Co-Beta-Adenosyltransferase (EC 2.5.1.17), encoded by btho:Btheta7330_04032 or bth:BT_2760.
- UroporphyrinogenI + 4 H+ → CoproporphyrinogenI + 4 CO2 in the cytosol. RXN-10642 (EC 4.1.1.37), encoded by btho:Btheta7330_03035.
- Dimethylbenzimidazole + Nicotinate ribonucleotide ⇌ alpha-Ribazole 5'-phosphate + H+ + Niacin in the cytosol. CobT (EC 2.4.2.21), encoded by haxi:HAALTHF_42550n.
- H2O + alpha-Ribazole 5'-phosphate → alpha-Ribazole + Phosphate in the cytosol. alpha-ribazole 5-phosphate phosphatase (EC 3.1.3.73), encoded by mvz:myaer102_25750.
- Protochlorophyllide + H2O + ATP + H+ ⇌ Chlorophyllide + ADP + Phosphate in the cytosol. Atp-Dependent Ferredoxin:Protochlorophyllide-A 7,8-Oxidoreductase (EC 1.18.-.-, 1.3.7.7), encoded by hcv:FTV88_2641.